Brachypodium_distachyon_SEED_model (dengxiao01/model_contorl): C4 photosynthetic carbon assimilation cycle, NAD-ME type
Organism: Brachypodium distachyon
4 reactions.
The model file names no subsystems; reactions are grouped by the subsystem or pathway that their identifiers have in BiGG, VMH, KEGG or MetaCyc, so a group may be only a fragment of its pathway.

reaction | equation | compartment | EC | gene rule | PMID
rxn08104_d0: L-alanine transport via diffusion (extracellular to periplasm) | L-Alanine [stroma_0] <-> L-Alanine [cytosol_0] | several | - | unknown gene | -
rxn08170_d0: L-aspartate transport via diffusion (extracellular to periplasm) | L-Aspartate [stroma_0] <-> L-Aspartate [cytosol_0] | several | - | unknown gene | -
rxn08170_m0: L-aspartate transport via diffusion (extracellular to periplasm) | L-Aspartate [mitochondria_0] <-> L-Aspartate [cytosol_0] | several | - | unknown gene | -
rxn08170_x0: L-aspartate transport via diffusion (extracellular to periplasm) | L-Aspartate [peroxisome_0] <-> L-Aspartate [cytosol_0] | several | - | unknown gene | -